Citric Acid Cycle in Bacillus subtilis subsp. subtilis str. 168
Subsystem of oh2_transposed_filled_constrained (YahyaFarooqi/AntiGEM), a genome-scale metabolic model of Bacillus subtilis subsp. subtilis str. 168. It holds 7 reactions and 12 genes.
The model file names no subsystems; reactions are grouped by the subsystem or pathway that their identifiers have in BiGG, VMH, KEGG or MetaCyc, so a group may be only a fragment of its pathway.

reaction | equation | compartment | EC | gene rule | PMID
ACONT: Aconitate hydratase | Citrate → Isocitrate | cytosol | 4.2.1.3 | citB | -
ICDHyr: Isocitrate dehydrogenase (NADP) | Isocitrate + NADP+ → 2-Oxoglutarate + CO2 + NADPH | cytosol | 1.1.1.42 | icd | -
AKGDH: 2-Oxogluterate dehydrogenase | 2-Oxoglutarate + CoA + NAD+ → CO2 + NADH + Succinyl-CoA | cytosol | 1.2.1.52, 2.3.1.61, 1.8.1.4, 1.2.4.2 | odhA and odhB and pdhD | -
SUCOAS: Succinyl-CoA synthetase (ADP-forming) | ADP + Phosphate + Succinyl-CoA → ATP + CoA + Succinate | cytosol | 6.2.1.5 | sucC and sucD | -
SUCD1: Succinate dehydrogenase | FAD + Succinate → FADH2 + Fumarate | cytosol | 1.3.5.1 | sdhC and sdhA and sdhB | -
FUM: Fumarase | Fumarate + H2O → L-Malate | cytosol | 4.2.1.2 | fumC | -
MDH: Malate dehydrogenase | L-Malate + NAD+ → H+ + NADH + Oxaloacetate | cytosol | 1.1.1.37, 1.1.1.299 | mdh | -

Genes: citB, odhA, odhB, pdhD, fumC, icd, mdh, sdhC, sdhA, sdhB, sucC, sucD